Cardiolipin Biosynthesis CL(i-14:0/i-15:0/a-21:0/22:0) (PW450005)

Organism: Homo sapiens
Category: Metabolic

Summary:
Cardiolipin (CL) is an important component of the inner mitochondrial membrane where it constitutes about 20% of the total lipid composition. It is essential for the optimal function of numerous enzymes that are involved in mitochondrial energy metabolism (Wikipedia). Cardiolipin biosynthesis occurs mainly in the mitochondria, but there also exists an alternative synthesis route for CDP-diacylglycerol that takes place in the endoplasmic reticulum. This second route may supplement this pathway. All membrane-localized enzymes are coloured dark green in the image. First, dihydroxyacetone phosphate (or glycerone phosphate) from glycolysis is used by the cytosolic enzyme glycerol-3-phosphate dehydrogenase [NAD(+)] to synthesize sn-glycerol 3-phosphate. Second, the mitochondrial outer membrane enzyme glycerol-3-phosphate acyltransferase esterifies an acyl-group to the sn-1 position of sn-glycerol 3-phosphate to form 1-acyl-sn-glycerol 3-phosphate (lysophosphatidic acid or LPA). Third, the enzyme 1-acyl-sn-glycerol-3-phosphate acyltransferase converts LPA into phosphatidic acid (PA or 1,2-diacyl-sn-glycerol 3-phosphate) by esterifying an acyl-group to the sn-2 position of the glycerol backbone. PA is then transferred to the inner mitochondrial membrane to continue cardiolipin synthesis. Fourth, magnesium-dependent phosphatidate cytidylyltransferase catalyzes the conversion of PA into CDP-diacylglycerol. Fifth, CDP-diacylglycerol--glycerol-3-phosphate 3-phosphatidyltransferase synthesizes phosphatidylglycerophosphate (PGP). Sixth, phosphatidylglycerophosphatase and protein-tyrosine phosphatase dephosphorylates PGP to form phosphatidylglycerol (PG). Last, cardiolipin synthase catalyzes the synthesis of cardiolipin by transferring a phosphatidyl group from a second CDP-diacylglycerol to PG. It requires a divalent metal cation cofactor.

Reactions among these elements:
1. Dihydroxyacetone phosphate + NADH => Glycerol 3-phosphate + NAD; catalyst: Glycerol-3-phosphate dehydrogenase [NAD(+)], cytoplasmic (GPD1)
2. Isotetradecanoyl-CoA + Glycerol 3-phosphate => Coenzyme A + LysoPA(i-14:0/0:0); catalyst: Glycerol-3-phosphate acyltransferase (GPAM)
3. LysoPA(i-14:0/0:0) + Isopentadecanoyl-CoA => PA(i-14:0/i-15:0) + Coenzyme A; catalyst: 1-Acyl-sn-glycerol-3-phosphate acyltransferase epsilon (AGPAT5)
4. Cytidine triphosphate + PA(i-14:0/i-15:0) => Pyrophosphate + CDP-DG(i-14:0/i-15:0); catalyst: Phosphatidate cytidylyltransferase 2 (CDS2)
5. CDP-DG(i-14:0/i-15:0) + Glycerol 3-phosphate => PGP(i-14:0/i-15:0) + Cytidine monophosphate; catalyst: CDP-diacylglycerol--glycerol-3-phosphate 3-phosphatidyltransferase, mitochondrial (PGS1)

Proteins:
Glycerol-3-phosphate dehydrogenase [NAD(+)], cytoplasmic (GPD1, P21695); 1-Acyl-sn-glycerol-3-phosphate acyltransferase epsilon (AGPAT5, Q9NUQ2); Phosphatidate cytidylyltransferase 2 (CDS2, O95674); CDP-diacylglycerol--glycerol-3-phosphate 3-phosphatidyltransferase, mitochondrial (PGS1, Q32NB8); Phosphatidylglycerophosphatase and protein-tyrosine phosphatase 1 (PTPMT1, Q8WUK0); Cardiolipin synthase (CRLS1, Q9UJA2); Glycerol-3-phosphate acyltransferase

Genes in the diagram:
GPAM

Metabolites:
CDP-DG(i-14:0/i-15:0); Coenzyme A; Cytidine monophosphate; Cytidine triphosphate; Dihydroxyacetone phosphate; Glycerol 3-phosphate; Hydrogen Ion; Isopentadecanoyl-CoA; Isotetradecanoyl-CoA; LysoPA(i-14:0/0:0); NAD; NADH; PA(i-14:0/i-15:0); PG(16:0/16:0); PGP(i-14:0/i-15:0); Phosphate; Pyrophosphate; Water

References:
PMID 16678169, PMID 21173190, PMID 22409430, PMID 16460752